# Glycine, serine and threonine metabolism - Sulfitobacter sp. TCYB15
KEGG pathway suly00260
Organism: Sulfitobacter sp. TCYB15 (Prokaryotes > Bacteria > Alphaproteobacteria > Sulfitobacter)
Derived from the reference map by orthology, which does not show that the pathway is active here.
Only part of this genome's gene assignments is listed here.
Class: Metabolism > Amino acid metabolism

[Betaine biosynthesis, choline => betaine (module M00555, complete in this genome)]
Step 1: Choline => Betaine aldehyde. Choline + Acceptor <=> Betaine aldehyde + Reduced acceptor (R01025, EC 1.1.99.1). Catalysed by choline dehydrogenase: betA (ABM428_06460).
Step 2: Betaine aldehyde => Betaine. Betaine aldehyde + NAD+ + H2O <=> Betaine + NADH + 2 H+ (R02565, EC 1.2.1.8). Catalysed by betaine-aldehyde dehydrogenase: betB (ABM428_06455). Alternatively: Betaine aldehyde + NADP+ + H2O <=> Betaine + NADPH + 2 H+ (R02566, EC 1.2.1.8). Catalysed by betaine-aldehyde dehydrogenase: betB.

[Glycine cleavage system (module M00621, complete in this genome)]
Step 1: Glycine + Lipoylprotein <=> [Protein]-S8-aminomethyldihydrolipoyllysine + CO2 (R03425, EC 1.4.4.2). Catalysed by glycine cleavage system P protein (glycine dehydrogenase): gcvP (ABM428_03600).
Step 2: [Protein]-S8-aminomethyldihydrolipoyllysine + Tetrahydrofolate <=> Dihydrolipoylprotein + 5,10-Methylenetetrahydrofolate + Ammonia (R04125, EC 2.1.2.10). Catalysed by glycine cleavage system T protein (aminomethyltransferase): gcvT (ABM428_03590).
Step 3: Dihydrolipoylprotein => Lipoylprotein. Dihydrolipoylprotein + NAD+ <=> Lipoylprotein + NADH + H+ (R03815, EC 1.8.1.4). Catalysed by dihydrolipoyl dehydrogenase: lpdA (ABM428_03895), lpdA (ABM428_07965).
Step 4: From the substrate of step 2: Glycine + Tetrahydrofolate => Ammonia + 5,10-Methylenetetrahydrofolate. Glycine + Tetrahydrofolate + NAD+ <=> 5,10-Methylenetetrahydrofolate + Ammonia + CO2 + NADH + H+ (R01221, EC 1.4.1.27). Catalysed by glycine cleavage system P protein (glycine dehydrogenase): gcvP; dihydrolipoyl dehydrogenase: lpdA; glycine cleavage system T protein (aminomethyltransferase): gcvT; glycine cleavage system H protein: gcvH (ABM428_03595).

[Betaine degradation, bacteria, betaine => pyruvate (module M00975, partly present)]
Step 1: Betaine => N,N-Dimethylglycine. Reaction R13016.
Step 2: N,N-Dimethylglycine => Sarcosine. Reaction R01564 or R01565 or R13028.
Step 3: Sarcosine => Glycine. Sarcosine + H2O + Oxygen <=> Glycine + Formaldehyde + Hydrogen peroxide (R00610, EC 1.5.3.1). Catalysed by sarcosine oxidase, subunit beta: ABM428_07240. Alternatively: Sarcosine + Tetrahydrofolate + Oxygen <=> Glycine + 5,10-Methylenetetrahydrofolate + Hydrogen peroxide (R12967, EC 1.5.3.24). Catalysed by sarcosine oxidase, subunit beta: ABM428_07240.
Step 4: Glycine <=> L-Serine. 5,10-Methylenetetrahydrofolate + Glycine + H2O <=> Tetrahydrofolate + L-Serine (R00945, EC 2.1.2.1). Catalysed by glycine hydroxymethyltransferase: glyA (ABM428_12675).
Step 5: L-Serine => Pyruvate. L-Serine <=> Pyruvate + Ammonia (R00220, EC 4.3.1.19). Catalysed by threonine dehydratase: ilvA (ABM428_01990).

[Ectoine degradation, ectoine => aspartate (module M00919, partly present)]
Step 1: Ectoine => N(alpha)-Acetyl-L-2,4-diaminobutyrate. Ectoine + H2O <=> N(alpha)-Acetyl-L-2,4-diaminobutyrate (R09800, EC 3.5.4.44). Catalysed by ectoine hydrolase: doeA (ABM428_05360).
Step 2: N(alpha)-Acetyl-L-2,4-diaminobutyrate => L-2,4-Diaminobutanoate. N(alpha)-Acetyl-L-2,4-diaminobutyrate + H2O <=> L-2,4-Diaminobutanoate + Acetate (R09801, EC 3.5.1.125). Catalysed by N2-acetyl-L-2,4-diaminobutanoate deacetylase: doeB (ABM428_05355).
Step 3: L-2,4-Diaminobutanoate => L-Aspartate 4-semialdehyde. Reaction R06977.
Step 4: L-Aspartate 4-semialdehyde => L-Aspartate. Reaction R09805.

[Further reactions]
  4-Phospho-L-aspartate => L-Aspartate 4-semialdehyde. L-Aspartate 4-semialdehyde + Orthophosphate + NADP+ <=> 4-Phospho-L-aspartate + NADPH + H+ (R02291, EC 1.2.1.11). Catalysed by aspartate-semialdehyde dehydrogenase: ABM428_00875.
  O-Phospho-L-homoserine => L-Threonine. O-Phospho-L-homoserine + H2O <=> L-Threonine + Orthophosphate (R01466, EC 4.2.3.1). Catalysed by threonine synthase: thrC (ABM428_04500).
  O-Phospho-L-serine => L-Serine. O-Phospho-L-serine + H2O <=> L-Serine + Orthophosphate (R00582, EC 3.1.3.3). Catalysed by phosphoserine phosphatase: serB (ABM428_01280).
  5-Hydroxyectoine <=> (2S,3S)-2-Acetamido-3-hydroxy-4-aminobutyrate. 5-Hydroxyectoine + H2O <=> (2S,3S)-2-Acetamido-3-hydroxy-4-aminobutyrate (R13638, EC 3.5.4.44). Catalysed by ectoine hydrolase: doeA.
  (2S,3S)-2-Acetamido-3-hydroxy-4-aminobutyrate => 4-Amino-L-allothreonine. (2S,3S)-2-Acetamido-3-hydroxy-4-aminobutyrate + H2O <=> 4-Amino-L-allothreonine + Acetate (R13639, EC 3.5.1.125). Catalysed by N2-acetyl-L-2,4-diaminobutanoate deacetylase: doeB.
  Glycine => 5-Aminolevulinate. Succinyl-CoA + Glycine <=> 5-Aminolevulinate + CoA + CO2 (R00830, EC 2.3.1.37). Catalysed by 5-aminolevulinate synthase: hemA (ABM428_08745).
  L-Threonine => 2-Oxobutanoate. L-Threonine <=> 2-Oxobutanoate + Ammonia (R00996, EC 4.3.1.19). Catalysed by threonine dehydratase: ilvA.
  L-Threonine => L-2-Amino-3-oxobutanoic acid. L-Threonine + NAD+ <=> L-2-Amino-3-oxobutanoic acid + NADH + H+ (R01465, EC 1.1.1.103). Catalysed by threonine 3-dehydrogenase: tdh (ABM428_14380).
  L-Serine => Phosphatidylserine. CDP-diacylglycerol + L-Serine <=> CMP + Phosphatidylserine (R01800, EC 2.7.8.8). Catalysed by CDP-diacylglycerol---serine O-phosphatidyltransferase: pssA (ABM428_02915).
  L-Serine => L-Tryptophan. L-Serine + Indoleglycerol phosphate <=> L-Tryptophan + D-Glyceraldehyde 3-phosphate + H2O (R02722, EC 4.2.1.20). Catalysed by tryptophan synthase alpha chain: trpA (ABM428_04175).
  2-Phospho-D-glycerate <=> 3-Phospho-D-glycerate (R01518, EC 5.4.2.12). Catalysed by 2,3-bisphosphoglycerate-independent phosphoglycerate mutase: gpmI (ABM428_01030).

[Modules complete in this genome]
  Betaine biosynthesis, choline => betaine (M00555)
  Glycine cleavage system (M00621)
